Biosynthesis of secondary metabolites - Ruoffia tabacinasalis
KEGG pathway rtf01110
Organism: Ruoffia tabacinasalis (Prokaryotes > Bacteria > Bacilli > Ruoffia)
The steps and any description are KEGG's general ones. This genome's genes are matched to them by orthology.
Only part of this genome's gene assignments is listed here.
Class: Pathway map

Valine/isoleucine biosynthesis, pyruvate => valine / 2-oxobutanoate => isoleucine (module M00019, complete in this genome):
Step 1: Pyruvate <=> (S)-2-Acetolactate. (S)-2-Acetolactate + CO2 <=> 2 Pyruvate (R00226, EC 2.2.1.6). Catalysed by acetolactate synthase I/II/III large subunit: ilvB (VQP54_08035); acetolactate synthase I/III small subunit: ilvN (VQP54_08040).
Step 2: (S)-2-Acetolactate <=> 3-Hydroxy-3-methyl-2-oxobutanoic acid (R05071, EC 1.1.1.86). Catalysed by ketol-acid reductoisomerase: ilvC (VQP54_08045).
Step 3: 3-Hydroxy-3-methyl-2-oxobutanoic acid <=> (R)-2,3-Dihydroxy-3-methylbutanoate. (R)-2,3-Dihydroxy-3-methylbutanoate + NADP+ <=> 3-Hydroxy-3-methyl-2-oxobutanoic acid + NADPH + H+ (R04440, EC 1.1.1.86). Catalysed by ketol-acid reductoisomerase: ilvC.
* Alternative to steps 2-3: (S)-2-Acetolactate => (R)-2,3-Dihydroxy-3-methylbutanoate. (R)-2,3-Dihydroxy-3-methylbutanoate + NADP+ <=> (S)-2-Acetolactate + NADPH + H+ (R04439, EC 1.1.1.86). Catalysed by ketol-acid reductoisomerase: ilvC.
Step 4: (R)-2,3-Dihydroxy-3-methylbutanoate <=> 3-Methyl-2-oxobutanoic acid. (R)-2,3-Dihydroxy-3-methylbutanoate <=> 3-Methyl-2-oxobutanoic acid + H2O (R04441, EC 4.2.1.9). Catalysed by dihydroxy-acid dehydratase: ilvD (VQP54_08030).
Step 5: 3-Methyl-2-oxobutanoic acid <=> L-Valine. L-Valine + 2-Oxoglutarate <=> 3-Methyl-2-oxobutanoic acid + L-Glutamate (R01214, EC 2.6.1.42). Catalysed by branched-chain amino acid aminotransferase: VQP54_04070.
Step 6: New starting compound: 2-Oxobutanoate <=> (S)-2-Aceto-2-hydroxybutanoate. Pyruvate + 2-Oxobutanoate <=> (S)-2-Aceto-2-hydroxybutanoate + CO2 (R08648, EC 2.2.1.6). Catalysed by acetolactate synthase I/II/III large subunit: ilvB; acetolactate synthase I/III small subunit: ilvN.
Step 7: (S)-2-Aceto-2-hydroxybutanoate <=> (R)-3-Hydroxy-3-methyl-2-oxopentanoate (R05069, EC 1.1.1.86). Catalysed by ketol-acid reductoisomerase: ilvC.
Step 8: (R)-3-Hydroxy-3-methyl-2-oxopentanoate <=> (R)-2,3-Dihydroxy-3-methylpentanoate. (R)-2,3-Dihydroxy-3-methylpentanoate + NADP+ <=> (R)-3-Hydroxy-3-methyl-2-oxopentanoate + NADPH + H+ (R05068, EC 1.1.1.86). Catalysed by ketol-acid reductoisomerase: ilvC.
Step 9: (R)-2,3-Dihydroxy-3-methylpentanoate <=> (S)-3-Methyl-2-oxopentanoic acid. (R)-2,3-Dihydroxy-3-methylpentanoate <=> (S)-3-Methyl-2-oxopentanoic acid + H2O (R05070, EC 4.2.1.9). Catalysed by dihydroxy-acid dehydratase: ilvD.
Step 10: (S)-3-Methyl-2-oxopentanoic acid <=> L-Isoleucine. L-Isoleucine + 2-Oxoglutarate <=> (S)-3-Methyl-2-oxopentanoic acid + L-Glutamate (R02199, EC 2.6.1.42). Catalysed by branched-chain amino acid aminotransferase: VQP54_04070.

Lysine biosynthesis, DAP aminotransferase pathway, aspartate => lysine (module M00527, complete in this genome):
Step 1: L-Aspartate <=> 4-Phospho-L-aspartate. ATP + L-Aspartate <=> ADP + 4-Phospho-L-aspartate (R00480, EC 2.7.2.4). Catalysed by aspartate kinase: VQP54_03905.
Step 2: 4-Phospho-L-aspartate <=> L-Aspartate 4-semialdehyde. Reaction R02291.
Step 3: L-Aspartate 4-semialdehyde <=> (2S,4S)-4-Hydroxy-2,3,4,5-tetrahydrodipicolinate. L-Aspartate 4-semialdehyde + Pyruvate <=> (2S,4S)-4-Hydroxy-2,3,4,5-tetrahydrodipicolinate + H2O (R10147, EC 4.3.3.7). Catalysed by 4-hydroxy-tetrahydrodipicolinate synthase: dapA (VQP54_02250).
Step 4: (2S,4S)-4-Hydroxy-2,3,4,5-tetrahydrodipicolinate <=> 2,3,4,5-Tetrahydrodipicolinate. 2,3,4,5-Tetrahydrodipicolinate + NAD+ + H2O <=> (2S,4S)-4-Hydroxy-2,3,4,5-tetrahydrodipicolinate + NADH + H+ (R04198, EC 1.17.1.8). Catalysed by 4-hydroxy-tetrahydrodipicolinate reductase: dapB (VQP54_02245). Alternatively: 2,3,4,5-Tetrahydrodipicolinate + NADP+ + H2O <=> (2S,4S)-4-Hydroxy-2,3,4,5-tetrahydrodipicolinate + NADPH + H+ (R04199, EC 1.17.1.8). Catalysed by 4-hydroxy-tetrahydrodipicolinate reductase: dapB.
Step 5: 2,3,4,5-Tetrahydrodipicolinate <=> LL-2,6-Diaminoheptanedioate. LL-2,6-Diaminoheptanedioate + 2-Oxoglutarate <=> 2,3,4,5-Tetrahydrodipicolinate + L-Glutamate + H2O (R07613, EC 2.6.1.83). Catalysed by LL-diaminopimelate aminotransferase: VQP54_05765.
Step 6: LL-2,6-Diaminoheptanedioate <=> meso-2,6-Diaminoheptanedioate (R02735, EC 5.1.1.7). Catalysed by diaminopimelate epimerase: dapF (VQP54_05760).
Step 7: meso-2,6-Diaminoheptanedioate <=> L-Lysine. meso-2,6-Diaminoheptanedioate <=> L-Lysine + CO2 (R00451, EC 4.1.1.20). Catalysed by diaminopimelate decarboxylase: lysA (VQP54_02255).

Cysteine biosynthesis, serine => cysteine (module M00021, complete in this genome):
Step 1: L-Serine <=> O-Acetyl-L-serine. L-Serine + Acetyl-CoA <=> O-Acetyl-L-serine + CoA (R00586, EC 2.3.1.30). Catalysed by serine O-acetyltransferase: epsC (VQP54_07595).
Step 2: O-Acetyl-L-serine + Hydrogen sulfide <=> L-Cysteine. O-Acetyl-L-serine + Hydrogen sulfide <=> L-Cysteine + Acetate (R00897, EC 2.5.1.47). Catalysed by cysteine synthase: cysK (VQP54_07590).

Histidine biosynthesis, PRPP => histidine (module M00026, partly present):
Step 1: 5-Phospho-alpha-D-ribose 1-diphosphate <=> 1-(5-Phospho-D-ribosyl)-ATP. 1-(5-Phospho-D-ribosyl)-ATP + Diphosphate <=> ATP + 5-Phospho-alpha-D-ribose 1-diphosphate (R01071, EC 2.4.2.17). Catalysed by ATP phosphoribosyltransferase: hisG (VQP54_10460).
Step 2: 1-(5-Phospho-D-ribosyl)-ATP <=> Phosphoribosyl-AMP. 1-(5-Phospho-D-ribosyl)-ATP + H2O <=> Phosphoribosyl-AMP + Diphosphate (R04035, EC 3.6.1.31). Catalysed by phosphoribosyl-AMP cyclohydrolase / phosphoribosyl-ATP pyrophosphohydrolase: hisIE (VQP54_10490).
Step 3: Phosphoribosyl-AMP <=> 5-(5-Phospho-D-ribosylaminoformimino)-1-(5-phosphoribosyl)-imidazole-4-carboxamide. Phosphoribosyl-AMP + H2O <=> 5-(5-Phospho-D-ribosylaminoformimino)-1-(5-phosphoribosyl)-imidazole-4-carboxamide (R04037, EC 3.5.4.19). Catalysed by phosphoribosyl-AMP cyclohydrolase / phosphoribosyl-ATP pyrophosphohydrolase: hisIE.
Step 4: 5-(5-Phospho-D-ribosylaminoformimino)-1-(5-phosphoribosyl)-imidazole-4-carboxamide <=> N-(5'-Phospho-D-1'-ribulosylformimino)-5-amino-1-(5''-phospho-D-ribosyl)-4-imidazolecarboxamide. Reaction R04640.
Step 5: N-(5'-Phospho-D-1'-ribulosylformimino)-5-amino-1-(5''-phospho-D-ribosyl)-4-imidazolecarboxamide <=> D-erythro-1-(Imidazol-4-yl)glycerol 3-phosphate. Reaction R04558.
Step 6: D-erythro-1-(Imidazol-4-yl)glycerol 3-phosphate <=> 3-(Imidazol-4-yl)-2-oxopropyl phosphate. Reaction R03457.
Step 7: 3-(Imidazol-4-yl)-2-oxopropyl phosphate <=> L-Histidinol phosphate. Reaction R03243.
Step 8: L-Histidinol phosphate <=> L-Histidinol. L-Histidinol phosphate + H2O <=> L-Histidinol + Orthophosphate (R03013, EC 3.1.3.15). Catalysed by histidinol-phosphatase (PHP family): VQP54_10495, VQP54_11425.
Step 9: L-Histidinol <=> L-Histidinal. L-Histidinol + NAD+ <=> L-Histidinal + NADH + H+ (R03012, EC 1.1.1.23). Catalysed by histidinol dehydrogenase: hisD (VQP54_10465).
Step 10: L-Histidinal <=> L-Histidine. L-Histidinal + H2O + NAD+ <=> L-Histidine + NADH + H+ (R01163, EC 1.1.1.23). Catalysed by histidinol dehydrogenase: hisD.

Shikimate pathway, phosphoenolpyruvate + erythrose-4P => chorismate (module M00022, partly present):
Step 1: Phosphoenolpyruvate + D-Erythrose 4-phosphate <=> 2-Dehydro-3-deoxy-D-arabino-heptonate 7-phosphate. Phosphoenolpyruvate + D-Erythrose 4-phosphate + H2O <=> 2-Dehydro-3-deoxy-D-arabino-heptonate 7-phosphate + Orthophosphate (R01826, EC 2.5.1.54). Catalysed by 3-deoxy-7-phosphoheptulonate synthase: aroF (VQP54_01395).
Step 2: 2-Dehydro-3-deoxy-D-arabino-heptonate 7-phosphate <=> 3-Dehydroquinate. 2-Dehydro-3-deoxy-D-arabino-heptonate 7-phosphate <=> 3-Dehydroquinate + Orthophosphate (R03083, EC 4.2.3.4). Catalysed by 3-dehydroquinate synthase: aroB (VQP54_01390).
Step 3: 3-Dehydroquinate <=> 3-Dehydroshikimate. 3-Dehydroquinate <=> 3-Dehydroshikimate + H2O (R03084, EC 4.2.1.10). Catalysed by 3-dehydroquinate dehydratase I: aroD (VQP54_05575).
Step 4: 3-Dehydroshikimate <=> Shikimate. Reaction R02413.
Step 5: Shikimate <=> Shikimate 3-phosphate. Reaction R02412.
Step 6: Shikimate 3-phosphate <=> 5-O-(1-Carboxyvinyl)-3-phosphoshikimate. Phosphoenolpyruvate + Shikimate 3-phosphate <=> Orthophosphate + 5-O-(1-Carboxyvinyl)-3-phosphoshikimate (R03460, EC 2.5.1.19). Catalysed by 3-phosphoshikimate 1-carboxyvinyltransferase: aroA (VQP54_01375).
Step 7: 5-O-(1-Carboxyvinyl)-3-phosphoshikimate <=> Chorismate. 5-O-(1-Carboxyvinyl)-3-phosphoshikimate <=> Chorismate + Orthophosphate (R01714, EC 4.2.3.5). Catalysed by chorismate synthase: aroC (VQP54_01380).

C10-C20 isoprenoid biosynthesis, bacteria (module M00364, partly present):
Step 1: Dimethylallyl diphosphate + Isopentenyl diphosphate <=> Geranyl diphosphate. Dimethylallyl diphosphate + Isopentenyl diphosphate <=> Diphosphate + Geranyl diphosphate (R01658, EC 2.5.1.1). Catalysed by geranylgeranyl diphosphate synthase, type II: VQP54_11550.
Step 2: Geranyl diphosphate + Isopentenyl diphosphate <=> trans,trans-Farnesyl diphosphate. Geranyl diphosphate + Isopentenyl diphosphate <=> Diphosphate + trans,trans-Farnesyl diphosphate (R02003, EC 2.5.1.10). Catalysed by geranylgeranyl diphosphate synthase, type II: VQP54_11550.
Step 3: trans,trans-Farnesyl diphosphate + Isopentenyl diphosphate <=> Geranylgeranyl diphosphate. trans,trans-Farnesyl diphosphate + Isopentenyl diphosphate <=> Diphosphate + Geranylgeranyl diphosphate (R02061, EC 2.5.1.29). Catalysed by geranylgeranyl diphosphate synthase, type II: VQP54_11550.

Threonine biosynthesis, aspartate => homoserine => threonine (module M00018, partly present):
Step 1: L-Aspartate <=> 4-Phospho-L-aspartate. Reaction R00480 (VQP54_03905), as in step 1 of module M00527.
Step 2: 4-Phospho-L-aspartate <=> L-Aspartate 4-semialdehyde. Reaction R02291.
Step 3: L-Aspartate 4-semialdehyde <=> L-Homoserine. Reaction R01773 or R01775.
Step 4: L-Homoserine <=> O-Phospho-L-homoserine. ATP + L-Homoserine <=> ADP + O-Phospho-L-homoserine (R01771, EC 2.7.1.39). Catalysed by homoserine kinase: thrB (VQP54_03895).
Step 5: O-Phospho-L-homoserine <=> L-Threonine. O-Phospho-L-homoserine + H2O <=> L-Threonine + Orthophosphate (R01466, EC 4.2.3.1). Catalysed by threonine synthase: thrC (VQP54_04490).

Trehalose biosynthesis, D-glucose-1P => trehalose (module M00565, partly present):
Step 1: D-Glucose 1-phosphate <=> ADP-glucose. ATP + D-Glucose 1-phosphate <=> Diphosphate + ADP-glucose (R00948, EC 2.7.7.27). Catalysed by glucose-1-phosphate adenylyltransferase: glgD (VQP54_03370).
Step 2: ADP-glucose <=> Amylose. ADP-glucose + Amylose <=> ADP + Amylose (R02421, EC 2.4.1.21). Catalysed by starch synthase: glgA (VQP54_03365).
Step 3: Amylose <=> Starch (R02110, EC 2.4.1.18). Catalysed by 1,4-alpha-glucan branching enzyme: glgB (VQP54_03380).
Step 4: Starch <=> Maltodextrin. Reaction R11261.
Step 5: Maltodextrin <=> 1-alpha-D-[(1->4)-alpha-D-Glucosyl](n-1)-alpha-D-glucopyranoside. Reaction R01824.
Step 6: 1-alpha-D-[(1->4)-alpha-D-Glucosyl](n-1)-alpha-D-glucopyranoside <=> alpha,alpha-Trehalose. Reaction R11256.

Leucine biosynthesis, 2-oxoisovalerate => 2-oxoisocaproate (module M00432, partly present):
Step 1: 3-Methyl-2-oxobutanoic acid + Acetyl-CoA <=> alpha-Isopropylmalate. Reaction R01213.
Step 2: alpha-Isopropylmalate <=> (2R,3S)-3-Isopropylmalate. alpha-Isopropylmalate <=> 2-Isopropylmaleate + H2O (R03968, EC 4.2.1.33). Catalysed by 3-isopropylmalate/(R)-2-methylmalate dehydratase large subunit: leuC (VQP54_08075); 3-isopropylmalate/(R)-2-methylmalate dehydratase small subunit: leuD (VQP54_08080). Then: (2R,3S)-3-Isopropylmalate <=> 2-Isopropylmaleate + H2O (R04001, EC 4.2.1.33). Catalysed by 3-isopropylmalate/(R)-2-methylmalate dehydratase large subunit: leuC; 3-isopropylmalate/(R)-2-methylmalate dehydratase small subunit: leuD.
Step 3: (2R,3S)-3-Isopropylmalate => 4-Methyl-2-oxopentanoate. (2R,3S)-3-Isopropylmalate + NAD+ <=> (2S)-2-Isopropyl-3-oxosuccinate + NADH + H+ (R04426, EC 1.1.1.85). Catalysed by 3-isopropylmalate dehydrogenase: leuB (VQP54_08070). Then: 4-Methyl-2-oxopentanoate + CO2 <=> (2S)-2-Isopropyl-3-oxosuccinate (R01652). Non-enzymatic.

Ornithine-ammonia cycle (module M00978, partly present):
Step 1: Ammonia <=> L-Glutamine. ATP + L-Glutamate + Ammonia <=> ADP + Orthophosphate + L-Glutamine (R00253, EC 6.3.1.2). Catalysed by glutamine synthetase: glnA (VQP54_05755), glnA (VQP54_06620).
Step 2: L-Glutamine <=> Carbamoyl phosphate. Reaction R00575.
Step 3: Carbamoyl phosphate <=> L-Citrulline. Carbamoyl phosphate + L-Ornithine <=> Orthophosphate + L-Citrulline (R01398, EC 2.1.3.3). Catalysed by ornithine carbamoyltransferase: argF (VQP54_10520).
Step 4: L-Citrulline <=> N-(L-Arginino)succinate. Reaction R01954.
Step 5: N-(L-Arginino)succinate <=> L-Arginine. N-(L-Arginino)succinate <=> Fumarate + L-Arginine (R01086, EC 4.3.2.1). Catalysed by argininosuccinate lyase: argH (VQP54_04695).
Step 6: L-Arginine <=> CO2 + Ammonia. Reaction R13308.

Phenylalanine biosynthesis, chorismate => phenylpyruvate => phenylalanine (module M00024, partly present):
Step 1: Chorismate <=> Prephenate (R01715, EC 5.4.99.5). Catalysed by chorismate mutase: VQP54_02550; chorismate mutase / prephenate dehydratase: VQP54_11220.
Step 2: Prephenate <=> Phenylpyruvate. Prephenate <=> Phenylpyruvate + H2O + CO2 (R01373, EC 4.2.1.51). Catalysed by chorismate mutase / prephenate dehydratase: VQP54_11220.
Step 3: Phenylpyruvate <=> L-Phenylalanine. Reaction R00694.

Further reactions:
* 15-cis-Phytoene <=> all-trans-Phytofluene. 15-cis-Phytoene + Acceptor <=> all-trans-Phytofluene + Reduced acceptor (R09692, EC 1.3.99.28, 1.3.99.29, 1.3.99.31). Catalysed by phytoene desaturase: crtI (VQP54_08215).
* all-trans-Phytofluene <=> all-trans-zeta-Carotene. all-trans-Phytofluene + Acceptor <=> all-trans-zeta-Carotene + Reduced acceptor (R04787, EC 1.3.99.28, 1.3.99.29, 1.3.99.31). Catalysed by phytoene desaturase: crtI.
* all-trans-zeta-Carotene <=> all-trans-Neurosporene. all-trans-zeta-Carotene + Reduced acceptor + Oxygen <=> all-trans-Neurosporene + 2 H2O + Acceptor (R04798, EC 1.3.99.26, 1.3.99.28, 1.3.99.31). Catalysed by phytoene desaturase: crtI.
* all-trans-Neurosporene <=> Lycopene. all-trans-Neurosporene + Reduced acceptor + Oxygen <=> Lycopene + Acceptor + 2 H2O (R04800, EC 1.3.99.26, 1.3.99.31). Catalysed by phytoene desaturase: crtI.
* (S)-3-Hydroxy-3-methylglutaryl-CoA <=> (R)-Mevalonate. (R)-Mevalonate + CoA + 2 NAD+ <=> (S)-3-Hydroxy-3-methylglutaryl-CoA + 2 NADH + 2 H+ (R02081, EC 1.1.1.88). Catalysed by hydroxymethylglutaryl-CoA reductase: VQP54_02945.
* (R)-Mevalonate <=> (R)-5-Phosphomevalonate. ATP + (R)-Mevalonate <=> ADP + (R)-5-Phosphomevalonate (R02245, EC 2.7.1.36). Catalysed by mevalonate kinase: mvk (VQP54_04235).
* Glycine <=> L-Serine. 5,10-Methylenetetrahydrofolate + Glycine + H2O <=> Tetrahydrofolate + L-Serine (R00945, EC 2.1.2.1). Catalysed by glycine hydroxymethyltransferase: glyA (VQP54_02955).
* Glycine <=> Ammonia. Glycine + Tetrahydrofolate + NAD+ <=> 5,10-Methylenetetrahydrofolate + Ammonia + CO2 + NADH + H+ (R01221, EC 1.4.1.27). Catalysed by glycine cleavage system P protein (glycine dehydrogenase) subunit 1: gcvPA (VQP54_03175); dihydrolipoyl dehydrogenase: lpdA (VQP54_11675); glycine cleavage system H protein: gcvH (VQP54_03180).
* GTP <=> 2,5-Diamino-6-(5-phospho-D-ribosylamino)pyrimidin-4(3H)-one. GTP + 4 H2O <=> Formate + 2,5-Diamino-6-(5-phospho-D-ribosylamino)pyrimidin-4(3H)-one + 2 Orthophosphate (R00425, EC 3.5.4.25). Catalysed by 3,4-dihydroxy 2-butanone 4-phosphate synthase / GTP cyclohydrolase II: ribB (VQP54_08410).
* 2,5-Diamino-6-(5-phospho-D-ribosylamino)pyrimidin-4(3H)-one <=> 5-Amino-6-(5'-phosphoribosylamino)uracil. 2,5-Diamino-6-(5-phospho-D-ribosylamino)pyrimidin-4(3H)-one + H2O <=> 5-Amino-6-(5'-phosphoribosylamino)uracil + Ammonia (R03459, EC 3.5.4.26). Catalysed by diaminohydroxyphosphoribosylaminopyrimidine deaminase / 5-amino-6-(5-phosphoribosylamino)uracil reductase: ribD (VQP54_08400).
* 5-Amino-6-(5'-phosphoribosylamino)uracil <=> 5-Amino-6-(5'-phospho-D-ribitylamino)uracil. 5-Amino-6-(5'-phospho-D-ribitylamino)uracil + NADP+ <=> 5-Amino-6-(5'-phosphoribosylamino)uracil + NADPH + H+ (R03458, EC 1.1.1.193). Catalysed by diaminohydroxyphosphoribosylaminopyrimidine deaminase / 5-amino-6-(5-phosphoribosylamino)uracil reductase: ribD.
* D-Ribulose 5-phosphate <=> L-3,4-Dihydroxybutan-2-one 4-phosphate. D-Ribulose 5-phosphate <=> L-3,4-Dihydroxybutan-2-one 4-phosphate + Formate (R07281, EC 4.1.99.12). Catalysed by 3,4-dihydroxy 2-butanone 4-phosphate synthase / GTP cyclohydrolase II: ribB.
* 5-Amino-6-(1-D-ribitylamino)uracil + L-3,4-Dihydroxybutan-2-one 4-phosphate <=> 6,7-Dimethyl-8-(D-ribityl)lumazine. 5-Amino-6-(1-D-ribitylamino)uracil + L-3,4-Dihydroxybutan-2-one 4-phosphate <=> 6,7-Dimethyl-8-(D-ribityl)lumazine + 2 H2O + Orthophosphate (R04457, EC 2.5.1.78). Catalysed by 6,7-dimethyl-8-ribityllumazine synthase: ribE (VQP54_08415).
* Anthraniloyl-CoA <=> 2-Methylquinolin-4-ol. Anthraniloyl-CoA + 2 Malonyl-CoA <=> 2-Methylquinolin-4-ol + 3 CO2 + 3 CoA (R12049, EC 2.3.1.-). Catalysed by acyl carrier protein: VQP54_11610.
* Indoleglycerol phosphate <=> Indole. Indoleglycerol phosphate <=> Indole + D-Glyceraldehyde 3-phosphate (R02340, EC 4.2.1.20). Catalysed by tryptophan synthase alpha chain: trpA (VQP54_10270).
* L-Methionine <=> S-Adenosyl-L-methionine. Orthophosphate + Diphosphate + S-Adenosyl-L-methionine <=> ATP + L-Methionine + H2O (R00177, EC 2.5.1.6). Catalysed by S-adenosylmethionine synthetase: metK (VQP54_00135).
* (R)-5-Phosphomevalonate <=> (R)-5-Diphosphomevalonate. ATP + (R)-5-Phosphomevalonate <=> ADP + (R)-5-Diphosphomevalonate (R03245, EC 2.7.4.2). Catalysed by phosphomevalonate kinase: VQP54_04245.
* (R)-5-Diphosphomevalonate <=> Isopentenyl diphosphate. ATP + (R)-5-Diphosphomevalonate <=> ADP + Orthophosphate + Isopentenyl diphosphate + CO2 (R01121, EC 4.1.1.33). Catalysed by diphosphomevalonate decarboxylase: mvaD (VQP54_04240).
* 1-(2-Carboxyphenylamino)-1-deoxy-D-ribulose 5-phosphate <=> Indoleglycerol phosphate. 1-(2-Carboxyphenylamino)-1-deoxy-D-ribulose 5-phosphate <=> Indoleglycerol phosphate + CO2 + H2O (R03508, EC 4.1.1.48). Catalysed by indole-3-glycerol phosphate synthase: trpC (VQP54_10255).
* Indoleglycerol phosphate <=> L-Tryptophan. L-Serine + Indoleglycerol phosphate <=> L-Tryptophan + D-Glyceraldehyde 3-phosphate + H2O (R02722, EC 4.2.1.20). Catalysed by tryptophan synthase alpha chain: trpA.
* L-Arogenate <=> L-Phenylalanine. L-Arogenate <=> L-Phenylalanine + H2O + CO2 (R00691, EC 4.2.1.51). Catalysed by chorismate mutase / prephenate dehydratase: VQP54_11220.
* L-Glutamate + L-Cysteine => gamma-L-Glutamyl-L-cysteine. ATP + L-Glutamate + L-Cysteine <=> ADP + Orthophosphate + gamma-L-Glutamyl-L-cysteine (R00894, EC 6.3.2.2). Catalysed by glutamate---cysteine ligase: gshAB (VQP54_09645).
* Acetyl-CoA <=> Malonyl-CoA. ATP + Acetyl-CoA + HCO3- <=> ADP + Orthophosphate + Malonyl-CoA (R00742, EC 6.4.1.2). Catalysed by acetyl-CoA carboxylase carboxyl transferase subunit beta: accD (VQP54_11650); acetyl-CoA carboxylase biotin carboxyl carrier protein: accB (VQP54_11635).
* Acetaldehyde <=> Acetate. Acetaldehyde + NAD+ + H2O <=> Acetate + NADH + H+ (R00710, EC 1.2.1.3). Catalysed by aldehyde dehydrogenase (NAD+): VQP54_10425.
* cis-beta-D-Glucosyl-2-hydroxycinnamate <=> cis-2-Hydroxycinnamate. cis-beta-D-Glucosyl-2-hydroxycinnamate + H2O <=> cis-2-Hydroxycinnamate + D-Glucose (R04998, EC 3.2.1.21). Catalysed by beta-glucosidase: VQP54_01890.
* Malonyl-CoA <=> Dodecanoyl-[acyl-carrier protein]. Malonyl-CoA + Acetyl-CoA <=> Dodecanoyl-[acyl-carrier protein] (R11671). Catalysed by 3-oxoacyl-[acyl-carrier protein] reductase: fabG (VQP54_11625).
* Oxaloacetate <=> Phosphoenolpyruvate. ATP + Oxaloacetate <=> ADP + Phosphoenolpyruvate + CO2 (R00341, EC 4.1.1.49). Catalysed by phosphoenolpyruvate carboxykinase (ATP): VQP54_03545.
* Phosphoenolpyruvate + Glycerone <=> Pyruvate + Glycerone phosphate (R01012, EC 2.7.1.121). Catalysed by phosphoenolpyruvate---glycerone phosphotransferase subunit DhaK: dhaK (VQP54_03525).
* Pyruvate <=> Acetyl-CoA. Pyruvate + CoA + NAD+ <=> Acetyl-CoA + CO2 + NADH + H+ (R00209, EC 1.2.1.104). Catalysed by pyruvate dehydrogenase E1 component subunit alpha: pdhA (VQP54_11660); dihydrolipoyl dehydrogenase: lpdA.
* Dimethylallyl diphosphate <=> tRNA containing 6-isopentenyladenosine. Dimethylallyl diphosphate + tRNA adenine <=> Diphosphate + tRNA containing 6-isopentenyladenosine (R01122, EC 2.5.1.75). Catalysed by tRNA dimethylallyltransferase: miaA (VQP54_11570).
* 2-Oxoglutarate <=> Succinyl-CoA. 2-Oxoglutarate + CoA + NAD+ <=> Succinyl-CoA + CO2 + NADH + H+ (R08549, EC 1.2.1.105). Catalysed by dihydrolipoyl dehydrogenase: lpdA.
* L-Glutamate <=> L-Glutamyl 5-phosphate. ATP + L-Glutamate <=> ADP + L-Glutamyl 5-phosphate (R00239, EC 2.7.2.11). Catalysed by glutamate 5-kinase: proB (VQP54_03925).
* N-Acetyl-L-glutamate <=> N-Acetyl-L-glutamate 5-phosphate. ATP + N-Acetyl-L-glutamate <=> ADP + N-Acetyl-L-glutamate 5-phosphate (R02649, EC 2.7.2.8). Catalysed by acetylglutamate kinase: argB (VQP54_10505).
* L-Serine <=> Pyruvate. L-Serine <=> Pyruvate + Ammonia (R00220, EC 4.3.1.19). Catalysed by threonine dehydratase: ilvA (VQP54_08015).
* O-Phospho-L-serine <=> 3-Phosphonooxypyruvate. O-Phospho-L-serine + 2-Oxoglutarate <=> 3-Phosphonooxypyruvate + L-Glutamate (R04173, EC 2.6.1.52). Catalysed by phosphoserine aminotransferase: serC (VQP54_06680).
* L-Cystathionine <=> L-Homocysteine. L-Cystathionine + H2O <=> L-Homocysteine + Ammonia + Pyruvate (R01286, EC 4.4.1.13). Catalysed by cysteine-S-conjugate beta-lyase: VQP54_07195.
* 2-(2'-Methylthio)ethylmalic acid <=> 3-(2'-Methylthio)ethylmalic acid (R08620, EC 4.2.1.170). Catalysed by 3-isopropylmalate/(R)-2-methylmalate dehydratase large subunit: leuC.
* 2-Oxo-5-methylthiopentanoic acid <=> Homomethionine. 2-Oxo-5-methylthiopentanoic acid + L-Amino acid <=> Homomethionine + 2-Oxo acid (R08622, EC 2.6.1.-). Catalysed by branched-chain amino acid aminotransferase: VQP54_04070.
* 2-Phospho-D-glycerate <=> Phosphoenolpyruvate. 2-Phospho-D-glycerate <=> Phosphoenolpyruvate + H2O (R00658, EC 4.2.1.11). Catalysed by enolase 1/2/3: eno (VQP54_11415).
* 2-Phospho-D-glycerate <=> 3-Phospho-D-glycerate (R01518, EC 5.4.2.12). Catalysed by 2,3-bisphosphoglycerate-independent phosphoglycerate mutase: gpmI (VQP54_11410).
* L-Proline <=> (S)-1-Pyrroline-5-carboxylate. L-Proline + NAD+ <=> (S)-1-Pyrroline-5-carboxylate + NADH + H+ (R01248, EC 1.5.1.2). Catalysed by pyrroline-5-carboxylate reductase: proC (VQP54_01665).
* L-Proline <=> (S)-1-Pyrroline-5-carboxylate. L-Proline + NADP+ <=> (S)-1-Pyrroline-5-carboxylate + NADPH + H+ (R01251, EC 1.5.1.2). Catalysed by pyrroline-5-carboxylate reductase: proC.
* ATP + Glycerol <=> ADP + sn-Glycerol 3-phosphate (R00847, EC 2.7.1.30). Catalysed by glycerol kinase: glpK (VQP54_03505).
* Links D-Glyceraldehyde and D-Glycerate. D-Glyceraldehyde + NAD+ + H2O <=> D-Glycerate + NADH + H+ (R01752, EC 1.2.1.3). Catalysed by aldehyde dehydrogenase (NAD+): VQP54_10425.
* ADP <=> ATP. ATP + NDP <=> ADP + Nucleoside triphosphate (R00331, EC 2.7.4.6). Catalysed by nucleoside-diphosphate kinase: ndk (VQP54_08165), ndk (VQP54_10760).
* N-Acetyl-L-glutamate 5-semialdehyde <=> N-Acetyl-L-glutamate 5-phosphate. N-Acetyl-L-glutamate 5-semialdehyde + Orthophosphate + NADP+ <=> N-Acetyl-L-glutamate 5-phosphate + NADPH + H+ (R03443, EC 1.2.1.38). Catalysed by N-acetyl-gamma-glutamyl-phosphate reductase: argC (VQP54_10515).
* sn-Glycerol 3-phosphate <=> Glycerone phosphate. sn-Glycerol 3-phosphate + Oxygen <=> Glycerone phosphate + Hydrogen peroxide (R00846, EC 1.1.3.21). Catalysed by alpha-glycerophosphate oxidase: glpO (VQP54_03500), glpO (VQP54_05010).
* sn-Glycerol 3-phosphate <=> 1-Acyl-sn-glycerol 3-phosphate. Acyl phosphate + sn-Glycerol 3-phosphate <=> 1-Acyl-sn-glycerol 3-phosphate + Orthophosphate (R12241, EC 2.3.1.275). Catalysed by acyl phosphate:glycerol-3-phosphate acyltransferase: plsY (VQP54_01580).
* D-Ribulose 5-phosphate <=> D-Xylulose 5-phosphate (R01529, EC 5.1.3.1). Catalysed by ribulose-phosphate 3-epimerase: rpe (VQP54_02115).
* D-Fructose 6-phosphate <=> D-Fructose 1,6-bisphosphate. ATP + D-Fructose 6-phosphate <=> ADP + D-Fructose 1,6-bisphosphate (R00756, EC 2.7.1.11). Catalysed by 6-phosphofructokinase 1: pfkA (VQP54_00740).
* D-Glyceraldehyde 3-phosphate <=> Glycerone phosphate (R01015, EC 5.3.1.1). Catalysed by triosephosphate isomerase (TIM): tpiA (VQP54_11405).
* D-Glyceraldehyde 3-phosphate <=> 3-Phospho-D-glyceroyl phosphate. D-Glyceraldehyde 3-phosphate + Orthophosphate + NAD+ <=> 3-Phospho-D-glyceroyl phosphate + NADH + H+ (R01061, EC 1.2.1.12). Catalysed by glyceraldehyde 3-phosphate dehydrogenase (phosphorylating): gap (VQP54_11395).
* D-Glyceraldehyde 3-phosphate + D-Fructose 6-phosphate <=> D-Erythrose 4-phosphate + D-Xylulose 5-phosphate. D-Fructose 6-phosphate + D-Glyceraldehyde 3-phosphate <=> D-Erythrose 4-phosphate + D-Xylulose 5-phosphate (R01067, EC 2.2.1.1). Catalysed by transketolase: tkt (VQP54_08375).
* D-Glyceraldehyde 3-phosphate + Sedoheptulose 7-phosphate <=> D-Xylulose 5-phosphate + D-Ribose 5-phosphate. Sedoheptulose 7-phosphate + D-Glyceraldehyde 3-phosphate <=> D-Ribose 5-phosphate + D-Xylulose 5-phosphate (R01641, EC 2.2.1.1). Catalysed by transketolase: tkt.
* D-Ribose 5-phosphate <=> D-Ribulose 5-phosphate (R01056, EC 5.3.1.6). Catalysed by ribose 5-phosphate isomerase A: rpiA (VQP54_04265).
* 2-Oxoadipate <=> Glutaryl-CoA. 2-Oxoadipate + CoA + NAD+ <=> Glutaryl-CoA + CO2 + NADH + H+ (R01933, EC 1.2.1.-). Catalysed by dihydrolipoyl dehydrogenase: lpdA.
* Indole <=> L-Tryptophan. L-Serine + Indole <=> L-Tryptophan + H2O (R00674, EC 4.2.1.20). Catalysed by tryptophan synthase alpha chain: trpA.
* beta-D-Glucose 6-phosphate <=> D-Glucono-1,5-lactone 6-phosphate. beta-D-Glucose 6-phosphate + NADP+ <=> D-Glucono-1,5-lactone 6-phosphate + NADPH + H+ (R02736, EC 1.1.1.363, 1.1.1.49). Catalysed by glucose-6-phosphate 1-dehydrogenase: zwf (VQP54_00555), zwf (VQP54_04335).
* D-Glucono-1,5-lactone 6-phosphate <=> 6-Phospho-D-gluconate. D-Glucono-1,5-lactone 6-phosphate + H2O <=> 6-Phospho-D-gluconate (R02035, EC 3.1.1.31). Catalysed by 6-phosphogluconolactonase: VQP54_03015.
* 6-Phospho-D-gluconate <=> D-Ribulose 5-phosphate. 6-Phospho-D-gluconate + NADP+ <=> D-Ribulose 5-phosphate + CO2 + NADPH + H+ (R01528, EC 1.1.1.44). Catalysed by 6-phosphogluconate dehydrogenase: gndA (VQP54_00610).
* 6-Phospho-D-gluconate <=> D-Ribulose 5-phosphate. 6-Phospho-D-gluconate + NAD+ <=> D-Ribulose 5-phosphate + CO2 + NADH + H+ (R10221, EC 1.1.1.343). Catalysed by 6-phosphogluconate dehydrogenase: gndA.
* beta-D-Glucose 6-phosphate <=> D-Glucono-1,5-lactone 6-phosphate. beta-D-Glucose 6-phosphate + NAD+ <=> D-Glucono-1,5-lactone 6-phosphate + NADH + H+ (R10907, EC 1.1.1.363). Catalysed by glucose-6-phosphate 1-dehydrogenase: zwf.
* Starch <=> D-Glucose 1-phosphate. Starch + Orthophosphate <=> Amylose + D-Glucose 1-phosphate (R02111, EC 2.4.1.1). Catalysed by glycogen phosphorylase: VQP54_03420; pullulanase: pulA (VQP54_03585).
* Starch <=> Maltose + Dextrin. Starch <=> Dextrin + Maltose (R02112, EC 3.2.1.133). Catalysed by cyclomaltodextrinase / maltogenic alpha-amylase / neopullulanase: VQP54_03975.
* Maltodextrin <=> Maltose. Maltodextrin + H2O <=> Maltose (R11262, EC 3.2.1.133). Catalysed by cyclomaltodextrinase / maltogenic alpha-amylase / neopullulanase: VQP54_03975.
* L-Threonine <=> 2-Oxobutanoate. L-Threonine <=> 2-Oxobutanoate + Ammonia (R00996, EC 4.3.1.19). Catalysed by threonine dehydratase: ilvA.
* Aminofructose 6-phosphate <=> Iminoerythrose 4-phosphate. Aminofructose 6-phosphate + D-Ribose 5-phosphate <=> Iminoerythrose 4-phosphate + Sedoheptulose 7-phosphate (R06590, EC 2.2.1.1). Catalysed by transketolase: tkt.
* IMP <=> 1-(5'-Phosphoribosyl)-5-formamido-4-imidazolecarboxamide. IMP + H2O <=> 1-(5'-Phosphoribosyl)-5-formamido-4-imidazolecarboxamide (R01127, EC 3.5.4.10). Catalysed by phosphoribosylaminoimidazolecarboxamide formyltransferase / IMP cyclohydrolase: purH (VQP54_01245).
* IMP <=> Xanthosine 5'-phosphate. IMP + NAD+ + H2O <=> Xanthosine 5'-phosphate + NADH + H+ (R01130, EC 1.1.1.205). Catalysed by IMP dehydrogenase: guaB (VQP54_07045).
* Xanthosine 5'-phosphate <=> Xanthine. Xanthosine 5'-phosphate + Diphosphate <=> Xanthine + 5-Phospho-alpha-D-ribose 1-diphosphate (R02142, EC 2.4.2.8). Catalysed by hypoxanthine phosphoribosyltransferase: hpt (VQP54_04830).
* Xanthosine <=> Xanthine. Xanthosine + Orthophosphate <=> Xanthine + alpha-D-Ribose 1-phosphate (R02297, EC 2.4.2.1). Catalysed by purine-nucleoside phosphorylase: deoD (VQP54_01640).
* (S)-Lactate <=> Pyruvate. (S)-Lactate + NAD+ <=> Pyruvate + NADH + H+ (R00703, EC 1.1.1.27). Catalysed by L-lactate dehydrogenase: VQP54_04465.
* Ethanol <=> Acetaldehyde. Ethanol + NAD+ <=> Acetaldehyde + NADH + H+ (R00754, EC 1.1.1.1). Catalysed by acetaldehyde dehydrogenase / alcohol dehydrogenase: adhE (VQP54_03305).
* 5-Phosphoribosylamine <=> 5-Phospho-alpha-D-ribose 1-diphosphate. 5-Phosphoribosylamine + Diphosphate + L-Glutamate <=> L-Glutamine + 5-Phospho-alpha-D-ribose 1-diphosphate + H2O (R01072, EC 2.4.2.14). Catalysed by amidophosphoribosyltransferase: purF (VQP54_01230).
* L-Leucine <=> 4-Methyl-2-oxopentanoate. L-Leucine + 2-Oxoglutarate <=> 4-Methyl-2-oxopentanoate + L-Glutamate (R01090, EC 2.6.1.42). Catalysed by branched-chain amino acid aminotransferase: VQP54_04070.
* alpha-D-Glucose <=> beta-D-Glucose (R01602, EC 5.1.3.3). Catalysed by aldose 1-epimerase: VQP54_08495.
* Apo-[acyl-carrier protein] <=> Acyl-carrier protein. CoA + Apo-[acyl-carrier protein] <=> Adenosine 3',5'-bisphosphate + Acyl-carrier protein (R01625, EC 2.7.8.7). Catalysed by holo-[acyl-carrier protein] synthase: acpS (VQP54_07725).
* Prunasin <=> Mandelonitrile. Prunasin + H2O <=> Mandelonitrile + D-Glucose (R02558, EC 3.2.1.21). Catalysed by beta-glucosidase: VQP54_01890.
* Prunasin <=> Amygdalin. Prunasin + D-Glucose <=> Amygdalin + H2O (R02985, EC 3.2.1.21). Catalysed by beta-glucosidase: VQP54_01890.
* (S)-3-Hydroxybutanoyl-CoA <=> Crotonoyl-CoA. (S)-3-Hydroxybutanoyl-CoA <=> Crotonoyl-CoA + H2O (R03026, EC 4.2.1.150). Catalysed by short-chain-enoyl-CoA hydratase: VQP54_09420.
* 5-Phosphoribosylamine <=> 5'-Phosphoribosylglycinamide. ATP + 5-Phosphoribosylamine + Glycine <=> ADP + Orthophosphate + 5'-Phosphoribosylglycinamide (R04144, EC 6.3.4.13). Catalysed by phosphoribosylamine---glycine ligase: purD (VQP54_01250).
* 5'-Phosphoribosylglycinamide <=> 5'-Phosphoribosyl-N-formylglycinamide. 10-Formyltetrahydrofolate + 5'-Phosphoribosylglycinamide <=> Tetrahydrofolate + 5'-Phosphoribosyl-N-formylglycinamide (R04325, EC 2.1.2.2). Catalysed by phosphoribosylglycinamide formyltransferase 1: purN (VQP54_01240).
* 5'-Phosphoribosyl-N-formylglycinamide <=> 2-(Formamido)-N1-(5'-phosphoribosyl)acetamidine. ATP + 5'-Phosphoribosyl-N-formylglycinamide + L-Glutamine + H2O <=> ADP + Orthophosphate + 2-(Formamido)-N1-(5'-phosphoribosyl)acetamidine + L-Glutamate (R04463, EC 6.3.5.3). Catalysed by phosphoribosylformylglycinamidine synthase: VQP54_01275.
* 2-(Formamido)-N1-(5'-phosphoribosyl)acetamidine <=> Aminoimidazole ribotide. ATP + 2-(Formamido)-N1-(5'-phosphoribosyl)acetamidine <=> ADP + Orthophosphate + Aminoimidazole ribotide (R04208, EC 6.3.3.1). Catalysed by phosphoribosylformylglycinamidine cyclo-ligase: purM (VQP54_01235).
* 5-Carboxyamino-1-(5-phospho-D-ribosyl)imidazole <=> 1-(5-Phospho-D-ribosyl)-5-amino-4-imidazolecarboxylate (R07405, EC 5.4.99.18). Catalysed by 5-(carboxyamino)imidazole ribonucleotide mutase: purE (VQP54_01255).
* 1-(5'-Phosphoribosyl)-5-amino-4-(N-succinocarboxamide)-imidazole <=> 1-(5'-Phosphoribosyl)-5-amino-4-imidazolecarboxamide. 1-(5'-Phosphoribosyl)-5-amino-4-(N-succinocarboxamide)-imidazole <=> Fumarate + 1-(5'-Phosphoribosyl)-5-amino-4-imidazolecarboxamide (R04559, EC 4.3.2.2). Catalysed by adenylosuccinate lyase: purB (VQP54_01670).
* 1-(5'-Phosphoribosyl)-5-amino-4-imidazolecarboxamide <=> 1-(5'-Phosphoribosyl)-5-formamido-4-imidazolecarboxamide. 10-Formyltetrahydrofolate + 1-(5'-Phosphoribosyl)-5-amino-4-imidazolecarboxamide <=> Tetrahydrofolate + 1-(5'-Phosphoribosyl)-5-formamido-4-imidazolecarboxamide (R04560, EC 2.1.2.3). Catalysed by phosphoribosylaminoimidazolecarboxamide formyltransferase / IMP cyclohydrolase: purH.
* UDP-glucose <=> D-Glucose 1-phosphate. UTP + D-Glucose 1-phosphate <=> Diphosphate + UDP-glucose (R00289, EC 2.7.7.9). Catalysed by UTP--glucose-1-phosphate uridylyltransferase: galU (VQP54_03700), galU (VQP54_08735), galU (VQP54_09230).
* Enzyme N6-(dihydrolipoyl)lysine + NAD+ <=> Enzyme N6-(lipoyl)lysine + NADH + H+ (R07618, EC 1.8.1.4). Catalysed by dihydrolipoyl dehydrogenase: lpdA.
* Sinigrin-6-phosphate + H2O <=> Allyl isothiocyanate + Sulfate + D-Glucose 6-phosphate (R13792, EC 3.2.1.86). Catalysed by 6-phospho-beta-glucosidase: VQP54_05860.

Other genes on the map:
* ppdK (VQP54_02590): pyruvate, orthophosphate dikinase [K01006; EC 2.7.9.1]

Modules complete in this genome:
* Lysine biosynthesis, DAP aminotransferase pathway, aspartate => lysine (M00527)
* Valine/isoleucine biosynthesis, pyruvate => valine / 2-oxobutanoate => isoleucine (M00019)
* Cysteine biosynthesis, serine => cysteine (M00021)
